Inositol phosphate metabolism in an organism or community that the file does not name
Subsystem of Skeletal Muscle ['T1(81436)'] (ACabbia/tissueModels-distance), a genome-scale metabolic model of an organism or community that the file does not name. It holds 32 reactions and 55 genes.
The model file names no subsystems; reactions are grouped by the subsystem or pathway that their identifiers have in BiGG, VMH, KEGG or MetaCyc, so a group may be only a fragment of its pathway.

1. diphosphoinositol-1,3,4,6-tetrakisphosphate diphosphohydrolase, nucleus (PMI1346PHn)
   H2O + myo-inositol hexakisphosphate(12-) => myo-inositol 1,3,4,5,6-pentakisphosphate(10-) + phosphate  (nucleus)
   Genes: HGNC:17269 or HGNC:17313 or HGNC:18360

2. inositol-1,3,4,5,6-pentakisphosphate 2-kinase (MI13456PK)
   ATP(4-) + myo-inositol 1,3,4,5,6-pentakisphosphate(10-) => ADP(3-) + H+ + myo-inositol hexakisphosphate(12-)  (cytoplasm)

3. diphosphoinositol-1,3,4,6-tetrakisphosphate diphosphohydrolase (PMI1346PH)
   H2O + myo-inositol hexakisphosphate(12-) => myo-inositol 1,3,4,5,6-pentakisphosphate(10-) + phosphate  (cytoplasm)
   Genes: HGNC:17269 or HGNC:18360

4. inositol-1,3,4,5-trisphosphate 5-phosphatase (MI1345PP)
   H2O + 1D-myo-inositol 1,3,4,5-tetrakisphosphate(8-) => 1D-myo-inositol 1,3,4-trisphosphate(6-) + phosphate  (cytoplasm)
   Genes: HGNC:11503 or HGNC:21474 or HGNC:6076 or HGNC:6077 or HGNC:6079 or HGNC:6080 or HGNC:8956

5. inositol-1,3,4-trisphosphate 1-phosphatase (MI134PP), EC 3.1.3.57
   H2O + 1D-myo-inositol 1,3,4-trisphosphate(6-) => 1D-myo-inositol 3,4-bisphosphate + phosphate  (cytoplasm)
   Genes: HGNC:6071

6. inositol-3,4-bisphosphate 4-phosphatase (MI34PP), EC 3.1.3.66
   H2O + 1D-myo-inositol 3,4-bisphosphate => 1D-myo-inositol 3-phosphate(2-) + phosphate  (cytoplasm)
   Genes: HGNC:6074 or HGNC:6075

7. myo-inositol 3-phosphatase (MI3PP), EC 3.1.3.25
   H2O + 1D-myo-inositol 3-phosphate(2-) => myo-inositol + phosphate  (cytoplasm)
   Genes: HGNC:6050 or HGNC:6051

8. inositol-1,4,5-trisphosphate 3-kinase (MI145PK)
   ATP(4-) + 1D-myo-inositol 1,4,5-trisphosphate(6-) => ADP(3-) + H+ + 1D-myo-inositol 1,3,4,5-tetrakisphosphate(8-)  (cytoplasm)
   Genes: HGNC:14897 or HGNC:6178 or HGNC:6179

9. inositol-1,4,5-trisphosphate 5-phosphatase (MI145PP)
   H2O + 1D-myo-inositol 1,4,5-trisphosphate(6-) => 1D-myo-inositol 1,4-bisphosphate(4-) + phosphate  (cytoplasm)
   Genes: HGNC:11503 or HGNC:21474 or HGNC:6076 or HGNC:6077 or HGNC:6079 or HGNC:6080 or HGNC:8956

10. inositol-1,4-bisphosphate 1-phosphatase (MI14PP), EC 3.1.3.57
   H2O + 1D-myo-inositol 1,4-bisphosphate(4-) => 1D-myo-inositol 4-phosphate(2-) + phosphate  (cytoplasm)
   Genes: HGNC:6071

11. myo-inositol 4-phosphatase (MI4PP), EC 3.1.3.25
   H2O + 1D-myo-inositol 4-phosphate(2-) => myo-inositol + phosphate  (cytoplasm)
   Genes: HGNC:6050 or HGNC:6051

12. phosphatidylinositol-3,4,5-trisphosphate 3-phosphatase (PI345P3P)
   H2O + 5 H+ + 1-phosphatidyl-1D-myo-inositol 3,4,5-trisphosphate(7-) => 1-phosphatidyl-1D-myo-inositol 4,5-bisphosphate + phosphate  (cytoplasm)
   Genes: HGNC:9588

13. phosphatidylinositol 4,5-bisphosphate 3-kinase (PI45P3K)
   ATP(4-) + 1-phosphatidyl-1D-myo-inositol 4,5-bisphosphate => ADP(3-) + 6 H+ + 1-phosphatidyl-1D-myo-inositol 3,4,5-trisphosphate(7-)  (cytoplasm)
   Genes: (HGNC:16977 and HGNC:8978) or (HGNC:30035 and HGNC:8978) or (HGNC:8975 and HGNC:8979) or (HGNC:8975 and HGNC:8980) or (HGNC:8975 and HGNC:8981) or (HGNC:8976 and HGNC:8979) or (HGNC:8976 and HGNC:8980) or (HGNC:8976 and HGNC:8981) or (HGNC:8977 and HGNC:8979) or (HGNC:8977 and HGNC:8980) or (HGNC:8977 and HGNC:8981)

14. phosphatidylinositol-3,4,5-trisphosphate 5-phosphatase (PI345P5P)
   H2O + 1-phosphatidyl-1D-myo-inositol 3,4,5-trisphosphate(7-) => 1-phosphatidyl-1D-myo-inositol 3,4-bisphosphate(5-) + phosphate  (cytoplasm)
   Genes: HGNC:11503 or HGNC:11504 or HGNC:21474 or HGNC:6076 or HGNC:6077 or HGNC:6079 or HGNC:6080 or HGNC:8956

15. phosphatidylinositol 3,4-bisphosphate 5-kinase (PI34P5K)
   ATP(4-) + 1-phosphatidyl-1D-myo-inositol 3,4-bisphosphate(5-) => ADP(3-) + H+ + 1-phosphatidyl-1D-myo-inositol 3,4,5-trisphosphate(7-)  (cytoplasm)
   Genes: HGNC:8994 or HGNC:8995 or HGNC:8996

16. phosphatidylinositol-4,5-bisphosphate 4-phosphatase (PI45P4P)
   H2O + 1-phosphatidyl-1D-myo-inositol 4,5-bisphosphate => 5 H+ + 1-phosphatidyl-1D-myo-inositol 5-phosphate(3-) + phosphate  (cytoplasm)

17. phosphatidylinositol-5-phosphate 3-kinase (PI5P3K)
   ATP(4-) + 1-phosphatidyl-1D-myo-inositol 5-phosphate(3-) => ADP(3-) + H+ + 1-phosphatidyl-1D-myo-inositol 3,5-bisphosphate(5-)  (cytoplasm)
   Genes: (HGNC:8979 and HGNC:8976) or (HGNC:30035 and HGNC:8978) or (HGNC:8979 and HGNC:8975) or (HGNC:8977 and HGNC:8979) or HGNC:8972 or HGNC:8971 or (HGNC:8977 and HGNC:8980) or (HGNC:8979 and HGNC:8977) or (HGNC:8980 and HGNC:8976) or (HGNC:8975 and HGNC:8979) or HGNC:8973 or (HGNC:8975 and HGNC:8981) or (HGNC:8976 and HGNC:8979) or (HGNC:16977 and HGNC:8978) or (HGNC:8976 and HGNC:8981) or (HGNC:8977 and HGNC:8979) or (HGNC:8980 and HGNC:8975) or HGNC:8974 or (HGNC:8977 and HGNC:8981) or (HGNC:8976 and HGNC:8979) or (HGNC:8975 and HGNC:8979)

18. phosphatidylinositol-5-phosphate 4-kinase (PI5P4K)
   ATP(4-) + 4 H+ + 1-phosphatidyl-1D-myo-inositol 5-phosphate(3-) => ADP(3-) + 1-phosphatidyl-1D-myo-inositol 4,5-bisphosphate  (cytoplasm)
   Genes: HGNC:30031 or HGNC:8983 or HGNC:8984

19. phosphatidylinositol-4,5-bisphosphate 5-phosphatase (PI45P5P)
   H2O + 1-phosphatidyl-1D-myo-inositol 4,5-bisphosphate => 5 H+ + 1-phosphatidyl-1D-myo-inositol 4-phosphate(3-) + phosphate  (cytoplasm)
   Genes: HGNC:11503 or HGNC:11504 or HGNC:21474 or HGNC:6077 or HGNC:8108

20. phosphatidylinositol 4-phosphate 3-kinase (PI4P3K)
   ATP(4-) + 1-phosphatidyl-1D-myo-inositol 4-phosphate(3-) => ADP(3-) + H+ + 1-phosphatidyl-1D-myo-inositol 3,4-bisphosphate(5-)  (cytoplasm)
   Genes: (HGNC:16977 and HGNC:8978) or (HGNC:30035 and HGNC:8978) or HGNC:8971 or HGNC:8972 or HGNC:8973 or (HGNC:8975 and HGNC:8979) or (HGNC:8975 and HGNC:8980) or (HGNC:8975 and HGNC:8981) or (HGNC:8976 and HGNC:8979) or (HGNC:8976 and HGNC:8980) or (HGNC:8976 and HGNC:8981) or (HGNC:8977 and HGNC:8979) or (HGNC:8977 and HGNC:8980) or (HGNC:8977 and HGNC:8981)

21. phosphatidylinositol 4-phosphate phospholipase C (PI4PLC)
   H2O + 1-phosphatidyl-1D-myo-inositol 4-phosphate(3-) => diglyceride + H+ + 1D-myo-inositol 1,4-bisphosphate(4-)  (cytoplasm)
   Genes: HGNC:15917 or HGNC:17175 or HGNC:19218 or HGNC:26462 or HGNC:29037 or HGNC:29185 or HGNC:9055 or HGNC:9056 or HGNC:9059 or HGNC:9060 or HGNC:9061 or HGNC:9062 or HGNC:9063 or HGNC:9065 or HGNC:9066

22. phosphatidylinositol-4-phosphate 4-phosphatase (PI4PP)
   H2O + 1-phosphatidyl-1D-myo-inositol 4-phosphate(3-) => 1-phosphatidyl-1D-myo-inositol(1-) + phosphate  (cytoplasm)

23. phosphatidylinositol 3-kinase (PIK3)
   ATP(4-) + 1-phosphatidyl-1D-myo-inositol(1-) => ADP(3-) + H+ + 1-phosphatidyl-1D-myo-inositol 3-phosphate(3-)  (cytoplasm)
   Genes: (HGNC:16977 and HGNC:8978) or (HGNC:30035 and HGNC:8978) or HGNC:8971 or HGNC:8972 or HGNC:8973 or HGNC:8974 or (HGNC:8975 and HGNC:8979) or (HGNC:8975 and HGNC:8980) or (HGNC:8975 and HGNC:8981) or (HGNC:8976 and HGNC:8979) or (HGNC:8976 and HGNC:8980) or (HGNC:8976 and HGNC:8981) or (HGNC:8977 and HGNC:8979) or (HGNC:8977 and HGNC:8980) or (HGNC:8977 and HGNC:8981)

24. phosphatidylinositol 3-phosphate 4-kinase (PI3P4K)
   ATP(4-) + 1-phosphatidyl-1D-myo-inositol 3-phosphate(3-) => ADP(3-) + H+ + 1-phosphatidyl-1D-myo-inositol 3,4-bisphosphate(5-)  (cytoplasm)
   Genes: HGNC:30031 or HGNC:8983 or HGNC:8984

25. phosphatidylinositol 3-phosphate 5-kinase (PI3P5K)
   ATP(4-) + 1-phosphatidyl-1D-myo-inositol 3-phosphate(3-) => ADP(3-) + H+ + 1-phosphatidyl-1D-myo-inositol 3,5-bisphosphate(5-)  (cytoplasm)
   Genes: HGNC:8994 or HGNC:8995 or HGNC:8996

26. phosphatidylinositol 5-kinase (PIK5)
   ATP(4-) + 1-phosphatidyl-1D-myo-inositol(1-) => ADP(3-) + H+ + 1-phosphatidyl-1D-myo-inositol 5-phosphate(3-)  (cytoplasm)
   Genes: HGNC:8994 or HGNC:8995 or HGNC:8996

27. phosphatidylinositol phospholipase C (PIPLC)
   H2O + 1-phosphatidyl-1D-myo-inositol(1-) => diglyceride + H+ + 1D-myo-inositol 1-phosphate(2-)  (cytoplasm)
   Genes: HGNC:15917 or HGNC:17175 or HGNC:19218 or HGNC:26462 or HGNC:29037 or HGNC:29185 or HGNC:9055 or HGNC:9056 or HGNC:9059 or HGNC:9060 or HGNC:9061 or HGNC:9062 or HGNC:9063 or HGNC:9065 or HGNC:9066

28. phosphatidylinositol 4,5-bisphosphate phospholipase C (PI45PLC)
   H2O + 1-phosphatidyl-1D-myo-inositol 4,5-bisphosphate => diglyceride + 6 H+ + 1D-myo-inositol 1,4,5-trisphosphate(6-)  (cytoplasm)
   Genes: HGNC:15917 or HGNC:17175 or HGNC:19218 or HGNC:26462 or HGNC:29037 or HGNC:29185 or HGNC:9055 or HGNC:9056 or HGNC:9059 or HGNC:9060 or HGNC:9061 or HGNC:9062 or HGNC:9063 or HGNC:9065 or HGNC:9066

29. phosphatidylinositol-3,4,5-trisphosphate 3-phosphatase, nuclear (PI345P3Pn)
   H2O + 5 H+ + 1-phosphatidyl-1D-myo-inositol 3,4,5-trisphosphate(7-) => 1-phosphatidyl-1D-myo-inositol 4,5-bisphosphate + phosphate  (nucleus)
   Genes: HGNC:9588

30. phosphatidylinositol 4,5-bisphosphate 3-kinase, nuclear (PI45P3Kn)
   ATP(4-) + 1-phosphatidyl-1D-myo-inositol 4,5-bisphosphate => ADP(3-) + 6 H+ + 1-phosphatidyl-1D-myo-inositol 3,4,5-trisphosphate(7-)  (nucleus)

31. phosphatidylinositol-4,5-bisphosphate 5-phosphatase, nuclear (PI45P5Pn)
   H2O + 1-phosphatidyl-1D-myo-inositol 4,5-bisphosphate => 5 H+ + 1-phosphatidyl-1D-myo-inositol 4-phosphate(3-) + phosphate  (nucleus)

32. phosphatidylinositol 4-phosphate 5-kinase, nuclear (PI4P5Kn)
   ATP(4-) + 4 H+ + 1-phosphatidyl-1D-myo-inositol 4-phosphate(3-) => ADP(3-) + 1-phosphatidyl-1D-myo-inositol 4,5-bisphosphate  (nucleus)

Genes: HGNC:11503, HGNC:21474, HGNC:6076, HGNC:6077, HGNC:6079, HGNC:6080, HGNC:8956, HGNC:6071, HGNC:14897, HGNC:6178, HGNC:6179, HGNC:6074, HGNC:6075, HGNC:6050, HGNC:6051, HGNC:9588, HGNC:11504, HGNC:8994, HGNC:8995, HGNC:8996, HGNC:30031, HGNC:8983, HGNC:8984, HGNC:16977, HGNC:8978, HGNC:30035, HGNC:8975, HGNC:8979, HGNC:8980, HGNC:8981, HGNC:8976, HGNC:8977, HGNC:8108, HGNC:15917, HGNC:17175, HGNC:19218, HGNC:26462, HGNC:29037, HGNC:29185, HGNC:9055, HGNC:9056, HGNC:9059, HGNC:9060, HGNC:9061, HGNC:9062, HGNC:9063, HGNC:9065, HGNC:9066, HGNC:8971, HGNC:8972, HGNC:8973, HGNC:8974, HGNC:17269, HGNC:18360, HGNC:17313